Organism: Homo sapiens
Category: Metabolic

Summary:
A triglyceride (TG, triacylglycerol, TAG, or triacylglyceride) is an ester derived from glycerol and three fatty acids. Triglycerides are the main constituents of body fat in humans and other animals, as well as vegetable fat. They are also present in the blood to enable the bidirectional transference of adipose fat and blood glucose from the liver, and are a major component of human skin oils. (Wikipedia) De novo biosynthesis of triglycerides is also known as the phosphatidic acid pathway, and it is mainly associated with the liver and adipose tissue. All membrane-localized enzymes are coloured dark green in the image. First, dihydroxyacetone phosphate (or glycerone phosphate) from glycolysis is used by the cytosolic enzyme glycerol-3-phosphate dehydrogenase [NAD(+)] to synthesize sn-glycerol 3-phosphate. Second, the mitochondrial outer membrane enzyme glycerol-3-phosphate acyltransferase esterifies an acyl-group to the sn-1 position of sn-glycerol 3-phosphate to form 1-acyl-sn-glycerol 3-phosphate (lysophosphatidic acid or LPA). The next three steps are localized to the endoplasmic reticulum membrane. The enzyme 1-acyl-sn-glycerol-3-phosphate acyltransferase converts LPA into phosphatidic acid (1,2-diacyl-sn-glycerol 3-phosphate) by esterifying an acyl-group to the sn-2 position of the glycerol backbone. Next, magnesium-dependent phosphatidate phosphatase catalyzes the conversion of phosphatidic acid into diacylglycerol. Last, the enzyme diacylglycerol O-acyltransferase synthesizes triacylglycerol from diacylglycerol and a fatty acyl-CoA.

Proteins:
Glycerol-3-phosphate acyltransferase 1, mitochondrial (GPAM, Q9HCL2); Glycerol-3-phosphate dehydrogenase [NAD(+)], cytoplasmic (GPD1, P21695); 1-acyl-sn-glycerol-3-phosphate acyltransferase alpha (AGPAT1, Q99943); Diacylglycerol O-acyltransferase 1 (DGAT1, O75907); Phosphatidate phosphatase LPIN1 (LPIN1, Q14693)

Metabolites:
Coenzyme A; DG(i-24:0/22:0/0:0); Dihydroxyacetone phosphate; Docosanoyl-CoA; Glycerol 3-phosphate; Hydrogen Ion; Isotetracosanoyl-CoA; LPA(i-24:0/0:0); NAD; NADH; PA(i-24:0/22:0); Phosphate; TG(i-24:0/22:0/14:0); Tetradecanoyl-CoA; Water

Reactions:
1. NADH + Dihydroxyacetone phosphate + Hydrogen Ion => NAD + Glycerol 3-phosphate; catalyst: Glycerol-3-phosphate dehydrogenase [NAD(+)], cytoplasmic (GPD1)
2. Isotetracosanoyl-CoA + Glycerol 3-phosphate => Coenzyme A + LPA(i-24:0/0:0); catalyst: Glycerol-3-phosphate acyltransferase 1, mitochondrial (GPAM)
3. LPA(i-24:0/0:0) + Docosanoyl-CoA => Coenzyme A + PA(i-24:0/22:0); catalyst: 1-acyl-sn-glycerol-3-phosphate acyltransferase alpha (AGPAT1)
4. Water + PA(i-24:0/22:0) => DG(i-24:0/22:0/0:0) + Phosphate; catalyst: Phosphatidate phosphatase LPIN1 (LPIN1)
5. DG(i-24:0/22:0/0:0) + Tetradecanoyl-CoA => Coenzyme A + TG(i-24:0/22:0/14:0); catalyst: Diacylglycerol O-acyltransferase 1 (DGAT1)

Linked pathways:
Glycolysis via Dihydroxyacetone phosphate

References:
PMID 18238778, PMID 21873652, PMID 16214399, PMID 8944226, PMID 24549054, PMID 7772607, PMID 14702039, PMID 17974005

Pathway: De Novo Triacylglycerol Biosynthesis TG(i-24:0/22:0/14:0) (SMP0042772, PW043676)